Transport in Nitrospira defluvii
Subsystem of KBase model GCF_000196815.1, a genome-scale metabolic model of Nitrospira defluvii. It holds 38 reactions and 16 genes.
The model file names no subsystems; reactions are grouped by the subsystem or pathway that their identifiers have in BiGG, VMH, KEGG or MetaCyc, so a group may be only a fragment of its pathway.

reaction | equation | compartment | EC | gene rule | PMID
Lead (Pb+2) ABC transporter | H2O [cytosol] + ATP [cytosol] + Pb [cytosol] -> ADP [cytosol] + Phosphate [cytosol] + H+ [cytosol] + Pb [extracellular space] | several | - | NIDE_RS03130 | -
oligopeptide-transporting ATPase | H2O [cytosol] + ATP [cytosol] + L-alanylglycine [extracellular space] -> ADP [cytosol] + Phosphate [cytosol] + H+ [cytosol] + L-alanylglycine [cytosol] | several | 3.6.3.23, 3.A.1.5.- | NIDE_RS13535 | -
Dipeptide transport via ABC system (ala-thr) | H2O [cytosol] + ATP [cytosol] + ala-L-Thr-L [extracellular space] -> ADP [cytosol] + Phosphate [cytosol] + H+ [cytosol] + ala-L-Thr-L [cytosol] | several | 3.A.1.5.- | NIDE_RS13535 | -
phosphate ABC transporter permease protein | PPi [cytosol] + H+ [cytosol] -> PPi [extracellular space] + H+ [extracellular space] | several | - | NIDE_RS16915 and NIDE_RS03935 | -
Dipeptide transport via ABC system (ala-glu) | H2O [cytosol] + ATP [cytosol] + ala-L-glu-L [extracellular space] -> ADP [cytosol] + Phosphate [cytosol] + H+ [cytosol] + ala-L-glu-L [cytosol] | several | 3.A.1.5.- | NIDE_RS13535 | -
oligopeptide-transporting ATPase | H2O [cytosol] + ATP [cytosol] + Cys-Gly [extracellular space] -> ADP [cytosol] + Phosphate [cytosol] + H+ [cytosol] + Cys-Gly [cytosol] | several | 3.6.3.23, 3.A.1.5.- | NIDE_RS13535 | -
Ammonia transport via diffusion | NH3 [extracellular space] <-> NH3 [cytosol] | several | - | NIDE_RS06300 | -
oligopeptide-transporting ATPase | H2O [cytosol] + ATP [cytosol] + Gly-Met [extracellular space] -> ADP [cytosol] + Phosphate [cytosol] + H+ [cytosol] + Gly-Met [cytosol] | several | 3.6.3.23, 3.A.1.5.- | NIDE_RS13535 | -
cytochrome oxidase bo3 (ubiquinol-8: 2.5 protons) | 0.5 O2 [cytosol] + 2.5 H+ [cytosol] + Ubiquinol-8 [cytosol] -> H2O [cytosol] + 2.5 H+ [extracellular space] + Ubiquinone-8 [cytosol] | several | - | (NIDE_RS11960 and NIDE_RS11965) or NIDE_RS11590 or (NIDE_RS17730 and NIDE_RS04140) | -
oligopeptide-transporting ATPase | H2O [cytosol] + ATP [cytosol] + ala-L-asp-L [extracellular space] -> ADP [cytosol] + Phosphate [cytosol] + H+ [cytosol] + ala-L-asp-L [cytosol] | several | 3.6.3.23, 3.A.1.5.- | NIDE_RS13535 | -
Gly-Phe ABC transporters | H2O [cytosol] + ATP [cytosol] + Gly-Phe [extracellular space] -> ADP [cytosol] + Phosphate [cytosol] + H+ [cytosol] + Gly-Phe [cytosol] | several | 3.A.1.5.- | NIDE_RS13535 | -
Gly-Cys ABC transporters | H2O [cytosol] + ATP [cytosol] + Gly-Cys [extracellular space] -> ADP [cytosol] + Phosphate [cytosol] + H+ [cytosol] + Gly-Cys [cytosol] | several | 3.A.1.5.- | NIDE_RS13535 | -
oligopeptide-transporting ATPase | H2O [cytosol] + ATP [cytosol] + Gly-Gln [extracellular space] -> ADP [cytosol] + Phosphate [cytosol] + H+ [cytosol] + Gly-Gln [cytosol] | several | 3.6.3.23, 3.A.1.5.- | NIDE_RS13535 | -
ATP phosphohydrolase (vitamin B12-importing) | H2O [cytosol] + ATP [cytosol] + Vitamin B12r [extracellular space] -> ADP [cytosol] + Phosphate [cytosol] + H+ [cytosol] + Vitamin B12r [cytosol] | several | 3.6.3.33 | NIDE_RS12265 and NIDE_RS12260 | -
Inorganic phosphate transporter | Phosphate [cytosol] + H+ [cytosol] -> Phosphate [extracellular space] + H+ [extracellular space] | several | 2.A.20.-.- | NIDE_RS16915 and NIDE_RS03935 | -
ZN2t4 | Zn2+ [cytosol] + H+ [extracellular space] + K+ [extracellular space] <-> Zn2+ [extracellular space] + H+ [cytosol] + K+ [cytosol] | several | - | NIDE_RS13410 | -
Gly-Try ABC transporters | H2O [cytosol] + ATP [cytosol] + Gly-Tyr [extracellular space] -> ADP [cytosol] + Phosphate [cytosol] + H+ [cytosol] + Gly-Tyr [cytosol] | several | 3.A.1.5.- | NIDE_RS13535 | -
Proton sodium antiport | H+ [cytosol] + Na+ [extracellular space] <-> H+ [extracellular space] + Na+ [cytosol] | several | - | NIDE_RS16570 or NIDE_RS16570 | -
cobalt transport in/out via permease (no H+) | Co2+ [cytosol] <-> Co2+ [extracellular space] | several | - | NIDE_RS19840 | -
oligopeptide-transporting ATPase | H2O [cytosol] + ATP [cytosol] + Ala-Leu [extracellular space] -> ADP [cytosol] + Phosphate [cytosol] + H+ [cytosol] + Ala-Leu [cytosol] | several | 3.6.3.23, 3.A.1.5.- | NIDE_RS13535 | -
cadminum transport out via antiport | H+ [extracellular space] + K+ [extracellular space] + Cd2+ [cytosol] <-> H+ [cytosol] + K+ [cytosol] + Cd2+ [extracellular space] | several | - | NIDE_RS13410 | -
oligopeptide-transporting ATPase | H2O [cytosol] + ATP [cytosol] + gly-asp-L [extracellular space] -> ADP [cytosol] + Phosphate [cytosol] + H+ [cytosol] + gly-asp-L [cytosol] | several | 3.6.3.23 | NIDE_RS13535 | -
nitrate transport in via proton symport | H+ [extracellular space] + Nitrate [extracellular space] <-> H+ [cytosol] + Nitrate [cytosol] | several | - | NIDE_RS06405 | -
Dipeptide transport via ABC system (gly-pro-L) | H2O [cytosol] + ATP [cytosol] + gly-pro-L [extracellular space] -> ADP [cytosol] + Phosphate [cytosol] + H+ [cytosol] + gly-pro-L [cytosol] | several | 3.A.1.5.- | NIDE_RS13535 | -
Gly-Leu ABC transporters | H2O [cytosol] + ATP [cytosol] + Gly-Leu [extracellular space] -> ADP [cytosol] + Phosphate [cytosol] + H+ [cytosol] + Gly-Leu [cytosol] | several | 3.A.1.5.- | NIDE_RS13535 | -
O2 transport via diffusion | O2 [extracellular space] <-> O2 [cytosol] | several | - | - | -
Vitamin ABC transport | H2O [cytosol] + ATP [cytosol] + Vitamin B12 [extracellular space] -> ADP [cytosol] + Phosphate [cytosol] + H+ [cytosol] + Vitamin B12 [cytosol] | several | - | NIDE_RS12265 and NIDE_RS12260 | -
Dipeptide transport via ABC system (gly-glu) | H2O [cytosol] + ATP [cytosol] + gly-glu-L [extracellular space] -> ADP [cytosol] + Phosphate [cytosol] + H+ [cytosol] + gly-glu-L [cytosol] | several | - | NIDE_RS13535 | -
oligopeptide-transporting ATPase | H2O [cytosol] + ATP [cytosol] + Ala-Gln [extracellular space] -> ADP [cytosol] + Phosphate [cytosol] + H+ [cytosol] + Ala-Gln [cytosol] | several | 3.6.3.23, 3.A.1.5.- | NIDE_RS13535 | -
Dipeptide transport via ABC system (met-ala) | H2O [cytosol] + ATP [cytosol] + met-L-ala-L [extracellular space] -> ADP [cytosol] + Phosphate [cytosol] + H+ [cytosol] + met-L-ala-L [cytosol] | several | 3.A.1.5.- | NIDE_RS13535 | -
Dipeptide transport via ABC system (gly-asn) | H2O [cytosol] + ATP [cytosol] + gly-asn-L [extracellular space] -> ADP [cytosol] + Phosphate [cytosol] + H+ [cytosol] + gly-asn-L [cytosol] | several | 3.A.1.5.- | NIDE_RS13535 | -
oligopeptide-transporting ATPase | H2O [cytosol] + ATP [cytosol] + Ala-His [extracellular space] -> ADP [cytosol] + Phosphate [cytosol] + H+ [cytosol] + Ala-His [cytosol] | several | 3.6.3.23, 3.A.1.5.- | NIDE_RS13535 | -
CO2 transporter via diffusion | CO2 [extracellular space] <-> CO2 [cytosol] | several | - | - | -
chlorideion transport out via diffusion | Cl- [extracellular space] -> Cl- [cytosol] | several | - | - | -
Copper transport via ABC system | H2O [cytosol] + ATP [cytosol] + Cu2+ [extracellular space] -> ADP [cytosol] + Phosphate [cytosol] + Cu2+ [cytosol] + H+ [cytosol] | several | - | NIDE_RS03130 | -
Copper-transporting ATPase | H2O [cytosol] + ATP [cytosol] + Cu2+ [cytosol] -> ADP [cytosol] + Phosphate [cytosol] + Cu2+ [extracellular space] + H+ [cytosol] | several | 3.6.3.-, 3.6.3.4, 3.A.3.-.- | NIDE_RS03130 | -
Mg2+-importing ATPase | H2O [cytosol] + ATP [cytosol] + Mg [extracellular space] -> ADP [cytosol] + Phosphate [cytosol] + H+ [cytosol] + Mg [cytosol] | several | 3.6.3.2, 7.2.2.m | - | -
magnesium transport in/out via permease (no H+) | Mg [cytosol] <-> Mg [extracellular space] | several | 1.A.35.-.- | NIDE_RS19840 | -